Beta-alanine metabolism in Escherichia coli 2747800
Subsystem of AGORA2 Escherichia coli 2747800, a genome-scale metabolic model of Escherichia coli 2747800, version 2.01. It holds 8 reactions and 18 genes.

reaction | equation | compartment | EC | gene rule | PMID
Aminobutyraldehyde Dehydrogenase | 4-Aminobutanal + H2O + NAD+ => 4-Aminobutanoate + 2 H+ + NADH | cytosol | 1.2.1.-, 1.2.1.19, 1.2.1.3 | (WP_001075700.1 or WP_000115948.1 or WP_000153502.1 or WP_000183978.1) or EC2747800_RS08290 or (WP_000799956.1 or WP_001289162.1 or EC2747800_RS19465) or EC2747800_RS08125 | -
4-Aminobutyraldehyde:nad[c]+ oxidoreductase | 4-Aminobutanal + H2O + NADP+ <=> 4-Aminobutanoate + 2 H+ + NADPH | cytosol | 1.2.1.3 | WP_000183978.1 or WP_000153502.1 or WP_000115948.1 or WP_001075700.1 | -
Aspartate 1-Decarboxylase | L-aspartate + H+ => beta-alanine + CO2 | cytosol | 4.1.1.11, 4.1.1.15 | 1116010.3.125.peg | -
beta-Alanyl-N(pai)-methyl-L-histidine hydrolase | Anserine + H2O <=> 3-Methylhistidine + beta-alanine | cytosol | - | WP_000444561.1 | -
N-(D-1-carboxyethyl)-beta-alanine:NAD+ oxidoreductase(beta-alanine-forming) | beta-Alanopine + H2O + NAD+ <=> beta-alanine + H+ + NADH + Pyruvate | cytosol | - | EC2747800_RS00225 or WP_000624375.1 | -
N-Acetyl-beta-alanine amidohydrolase | H2O + N-Acetyl-beta-alanine <=> Acetate + beta-alanine | cytosol | - | WP_001307408.1 or EC2747800_RS03680 or WP_000271153.1 | -
beta-Alanyl-CoA cmmonia-lyase | beta-Alanyl-CoA <=> H+ + Ammonium + acryloyl-CoA(4-) | cytosol | - | EC2747800_RS21870 or WP_001230082.1 | -
Beta-Aminopropion Aldehyde:NAD+ Oxidoreductase | beta-Aminopropion aldehyde + H2O + NAD+ => beta-alanine + 2 H+ + NADH | cytosol | - | (WP_001075700.1 or WP_000115948.1 or WP_000153502.1 or WP_000183978.1) or EC2747800_RS08125 | -